One subsystem of AGORA2 Streptococcus pneumoniae SPN034156, a genome-scale metabolic model of Streptococcus pneumoniae SPN034156, version 2.01: 8 reactions and 1 gene.

reaction | equation | compartment | EC | gene rule | PMID
a-galactosidase (melibiose) | H2O + Melibiose => D-Galactose + D-glucose | cytosol | 3.2.1.22 | SPN034156_RS04020 | -
a-galactosidase (stachyose) | H2O + Stachyose <=> D-Galactose + Raffinose | cytosol | 3.2.1.22 | SPN034156_RS04020 | -
Raffinose galactohydrolase | H2O + Raffinose => D-Galactose + Sucrose | cytosol | 3.2.1.22 | SPN034156_RS04020 | -
sucrose hydrolyzing enzyme | H2O + Sucrose => D-Fructose + D-glucose | cytosol | 3.2.1.26 | - | -
Inulin degradation by beta-2->1-fructanase | 29 H2O + Chicory inulin => 29 D-Fructose + D-glucose | cytosol | - | - | -
Beta-2-1 fructan degradation, extracellular | 2 H2O + Kestose (2 fru, 1 glc inulin-type fructo-oligosaccharide) => 2 D-Fructose + D-glucose | extracellular space | 3.2.1.65 | - | -
Beta-2-1 fructan degradation, extracellular | 4 H2O + Kestopentaose (4 fru, 1 glc inulin-type fructo-oligosaccharide) => 4 D-Fructose + D-glucose | extracellular space | 3.2.1.65 | - | -
Beta-2-1 fructan degradation, extracellular | 3 H2O + Kestotetraose (3 fru, 1 glc inulin-type fructo-oligosaccharide) => 3 D-Fructose + D-glucose | extracellular space | 3.2.1.65 | - | -

Subsystem: Plant polysaccharide degradation